One subsystem of Model Exported from COBRA Toolbox (emilpaulitz/PCM), a genome-scale metabolic model of Arabidopsis thaliana: 56 reactions and 26 genes.

1. CBP synthase, EC 6.3.5.5
   H2O, water + 2 Adenosine 5-triphosphate + Glutamine + Bicarbonate + 3.84034 prot_Q42601 + 1.39063 prot_Q9LVW7 -> 2 Adenosine 5-diphosphate + Orthophosphate + Glutamate + 2 H+, proton + Carbamoyl phosphate  (chloroplast)
   Genes: CARB and CARA

2. ATP:N-acetyl-L-glutamate 5-phosphotransferase (reversible), EC 2.7.2.8
   Adenosine 5-diphosphate + N-Acetyl-L-glutamate 5-phosphate + 0.0542148 prot_Q9SCL7 -> Adenosine 5-triphosphate + H+, proton + N-Acetyl-L-glutamate  (chloroplast)
   Genes: NAGK

3. carbon-dioxide:ammonia ligase (ADP-forming,carbamate-phosphorylating), EC 6.3.4.16
   H2O, water + 2 Adenosine 5-triphosphate + CO2, carbon dioxide + Ammonia + 6.30003 prot_Q42601 -> 2 Adenosine 5-diphosphate + Orthophosphate + 3 H+, proton + Carbamoyl phosphate  (chloroplast)
   Genes: CARB
   Note: Imported from aragem model, gpr from Uniprot

4. ATP:L-glutamate 5-phosphotransferase, EC 2.7.2.11
   Adenosine 5-triphosphate + Glutamate + 2 H+, proton + 1.21586 prot_P54887 -> Adenosine 5-diphosphate + L-gamma-glutamyl  (chloroplast)
   Genes: P5CS1

5. L-glutamate-5-semialdehyde:NADP+ 5-oxidoreductase (phosphorylating), EC 1.2.1.41
   NADPH + L-gamma-glutamyl + 0.24298 prot_P54887 -> NADP+ + Orthophosphate + H+, proton + L-glutamic  (chloroplast)
   Genes: P5CS1

6. ATP:L-glutamate 5-phosphotransferase, EC 2.7.2.11
   Adenosine 5-triphosphate + Glutamate + 2 H+, proton + 1.23415 prot_P54888 -> Adenosine 5-diphosphate + L-gamma-glutamyl  (chloroplast)
   Genes: P5CS2

7. L-glutamate-5-semialdehyde:NADP+ 5-oxidoreductase (phosphorylating), EC 1.2.1.41
   NADPH + L-gamma-glutamyl + 0.246635 prot_P54888 -> NADP+ + Orthophosphate + H+, proton + L-glutamic  (chloroplast)
   Genes: P5CS2

8. L-glutamate:NAD+ oxidoreductase (deaminating) (reversible), EC 1.4.1.14, 1.4.1.2, 1.4.1.3
   NADH + alpha-Ketoglutarate, 2-Oxoglutarate + H+, proton + Ammonia + 0.168154 prot_Q9LV03 -> H2O, water + Glutamate + NAD+  (chloroplast)
   Genes: GLT1
   Note: Imported from aragem model, gpr from Uniprot

9. L-glutamate:NAD+ oxidoreductase (deaminating), EC 1.4.1.14, 1.4.1.2, 1.4.1.3
   H2O, water + Glutamate + NAD+ + 0.414779 prot_Q9LV03 -> NADH + alpha-Ketoglutarate, 2-Oxoglutarate + H+, proton + Ammonia  (chloroplast)
   Genes: GLT1
   Note: Imported from aragem model, gpr from Uniprot

10. L-glutamate:NADP+ oxidoreductase (deaminating) (reversible), EC 1.4.1.13, 1.4.1.3, 1.4.1.4
   NADPH + alpha-Ketoglutarate, 2-Oxoglutarate + H+, proton + Ammonia + 0.306794 prot_standard -> H2O, water + NADP+ + Glutamate  (chloroplast)
   Note: Imported from aragem model, gpr from Uniprot

11. L-glutamate:NADP+ oxidoreductase (deaminating), EC 1.4.1.13, 1.4.1.3, 1.4.1.4
   H2O, water + NADP+ + Glutamate + 0.306794 prot_standard -> NADPH + alpha-Ketoglutarate, 2-Oxoglutarate + H+, proton + Ammonia  (chloroplast)
   Note: Imported from aragem model, gpr from Uniprot

12. L-alanine:2-oxoglutarate aminotransferase, EC 2.6.1.2
   alpha-Ketoglutarate, 2-Oxoglutarate + L-Alanine + 0.0977467 prot_F4I7I0 -> Pyruvate + Glutamate  (chloroplast)
   Genes: AlaAT1

13. L-alanine:2-oxoglutarate aminotransferase (reversible), EC 2.6.1.2
   Pyruvate + Glutamate + 0.122183 prot_F4I7I0 -> alpha-Ketoglutarate, 2-Oxoglutarate + L-Alanine  (chloroplast)
   Genes: AlaAT1

14. L-alanine:2-oxoglutarate aminotransferase, EC 2.6.1.2
   alpha-Ketoglutarate, 2-Oxoglutarate + L-Alanine + 0.0870931 prot_Q9LR30 -> Pyruvate + Glutamate  (chloroplast)
   Genes: GGT1

15. L-alanine:2-oxoglutarate aminotransferase (reversible), EC 2.6.1.2
   Pyruvate + Glutamate + 0.108866 prot_Q9LR30 -> alpha-Ketoglutarate, 2-Oxoglutarate + L-Alanine  (chloroplast)
   Genes: GGT1

16. L-alanine:2-oxoglutarate aminotransferase, EC 2.6.1.2
   alpha-Ketoglutarate, 2-Oxoglutarate + L-Alanine + 0.0873268 prot_Q9S7E9 -> Pyruvate + Glutamate  (chloroplast)
   Genes: AOAT2

17. L-alanine:2-oxoglutarate aminotransferase (reversible), EC 2.6.1.2
   Pyruvate + Glutamate + 0.109158 prot_Q9S7E9 -> alpha-Ketoglutarate, 2-Oxoglutarate + L-Alanine  (chloroplast)
   Genes: AOAT2

18. L-alanine:2-oxoglutarate aminotransferase, EC 2.6.1.2
   alpha-Ketoglutarate, 2-Oxoglutarate + L-Alanine + 0.0972402 prot_Q9LDV4 -> Pyruvate + Glutamate  (chloroplast)
   Genes: ALAAT2

19. L-alanine:2-oxoglutarate aminotransferase (reversible), EC 2.6.1.2
   Pyruvate + Glutamate + 0.12155 prot_Q9LDV4 -> alpha-Ketoglutarate, 2-Oxoglutarate + L-Alanine  (chloroplast)
   Genes: ALAAT2

20. L-Aspartate:2-oxoglutarate aminotransferase, EC 2.6.1.1
   alpha-Ketoglutarate, 2-Oxoglutarate + Aspartate + 0.0246806 prot_Q9SIE1 -> Glutamate + Oxaloacetate  (chloroplast)
   Genes: AAT

21. acetyl-CoA:L-glutamate N-acetyltransferase, EC 2.3.1.1
   [FA0705] CoA 2:0 [Acetyl coenzyme A] + Glutamate + H+, proton + 23.9241 prot_Q84JF4 -> N-Acetyl-L-glutamate + CoA  (chloroplast)
   Genes: NAGS1

22. acetyl-CoA:L-glutamate N-acetyltransferase (reversible), EC 2.3.1.1
   N-Acetyl-L-glutamate + CoA + 23.9241 prot_Q84JF4 -> [FA0705] CoA 2:0 [Acetyl coenzyme A] + Glutamate + H+, proton  (chloroplast)
   Genes: NAGS1

23. acetyl-CoA:L-glutamate N-acetyltransferase, EC 2.3.1.1
   [FA0705] CoA 2:0 [Acetyl coenzyme A] + Glutamate + H+, proton + 17.3483 prot_Q9ZUR7 -> N-Acetyl-L-glutamate + CoA  (chloroplast)
   Genes: AT2G37500

24. acetyl-CoA:L-glutamate N-acetyltransferase (reversible), EC 2.3.1.1
   N-Acetyl-L-glutamate + CoA + 17.3483 prot_Q9ZUR7 -> [FA0705] CoA 2:0 [Acetyl coenzyme A] + Glutamate + H+, proton  (chloroplast)
   Genes: AT2G37500

25. acetyl-CoA:L-glutamate N-acetyltransferase, EC 2.3.1.1
   [FA0705] CoA 2:0 [Acetyl coenzyme A] + Glutamate + H+, proton + 24.0011 prot_B5X4Z4 -> N-Acetyl-L-glutamate + CoA  (chloroplast)
   Genes: NAGS2

26. acetyl-CoA:L-glutamate N-acetyltransferase (reversible), EC 2.3.1.1
   N-Acetyl-L-glutamate + CoA + 24.0011 prot_B5X4Z4 -> [FA0705] CoA 2:0 [Acetyl coenzyme A] + Glutamate + H+, proton  (chloroplast)
   Genes: NAGS2

27. L-Aspartate:2-oxoglutarate aminotransferase (reversible), EC 2.6.1.1
   Glutamate + Oxaloacetate + 0.0246806 prot_Q9SIE1 -> alpha-Ketoglutarate, 2-Oxoglutarate + Aspartate  (chloroplast)
   Genes: AAT

28. L-Aspartate:2-oxoglutarate aminotransferase, EC 2.6.1.1
   alpha-Ketoglutarate, 2-Oxoglutarate + Aspartate + 0.0241149 prot_P46248 -> Glutamate + Oxaloacetate  (chloroplast)
   Genes: ASP5

29. L-Aspartate:2-oxoglutarate aminotransferase (reversible), EC 2.6.1.1
   Glutamate + Oxaloacetate + 0.0241149 prot_P46248 -> alpha-Ketoglutarate, 2-Oxoglutarate + Aspartate  (chloroplast)
   Genes: ASP5

30. L-ornithine:2-oxo-acid aminotransferase, EC 2.6.1.13
   alpha-Ketoglutarate, 2-Oxoglutarate + L-Ornithine + H+, proton + 0.306794 prot_standard -> Glutamate + L-glutamic  (chloroplast)
   Note: Evidence and GPR from Uniprot or BRENDA

31. L-ornithine:2-oxo-acid aminotransferase (reversible), EC 2.6.1.13
   Glutamate + L-glutamic + 0.306794 prot_standard -> alpha-Ketoglutarate, 2-Oxoglutarate + L-Ornithine + H+, proton  (chloroplast)
   Note: Evidence and GPR from Uniprot or BRENDA

32. N2-Acetyl-L-ornithine:2-oxoglutarate aminotransferase, EC 2.6.1.11
   alpha-Ketoglutarate, 2-Oxoglutarate + H+, proton + N-Acetylornithine + 8.75036 prot_Q9M8M7 -> Glutamate + N-Acetyl-L-glutamate 5-semialdehyde  (chloroplast)
   Genes: WIN1

33. N2-Acetyl-L-ornithine:L-glutamate N-acetyltransferase, EC 2.3.1.35
   Glutamate + H+, proton + N-Acetylornithine + 0.273367 prot_Q9ZUR7 -> L-Ornithine + N-Acetyl-L-glutamate  (chloroplast)
   Genes: AT2G37500

34. L-arginine amidinohydrolase (reversible), EC 3.5.3.1
   L-Ornithine + Urea + 0.00931979 prot_Q9ZPF5 -> H2O, water + L-Arginine  (chloroplast)
   Genes: ARGAH2
   Note: Imported from aragem model, gpr from Uniprot

35. L-glutamine amidohydrolase, EC 1.4.7.1, 2.6.1.85, 6.3.4.2, 6.3.5.5
   H2O, water + Glutamine + 3.52949 prot_Q8LPN3 -> Glutamate + Ammonia  (chloroplast)
   Genes: emb1997

36. N2-Acetyl-L-ornithine:2-oxoglutarate aminotransferase (reversible), EC 2.6.1.11
   Glutamate + N-Acetyl-L-glutamate 5-semialdehyde + 8.75036 prot_Q9M8M7 -> alpha-Ketoglutarate, 2-Oxoglutarate + H+, proton + N-Acetylornithine  (chloroplast)
   Genes: WIN1

37. 2-(Nomega-L-arginino)succinate arginine-lyase (fumarate-forming) (reversible), EC 4.3.2.1
   L-Arginine + 2 H+, proton + Fumarate + 0.00545241 prot_Q9LEU8 -> N-(L-Arginino)succinate  (chloroplast)
   Genes: AT5G10920

38. 2-(Nomega-L-arginino)succinate arginine-lyase (fumarate-forming), EC 4.3.2.1
   N-(L-Arginino)succinate + 0.00545241 prot_Q9LEU8 -> L-Arginine + 2 H+, proton + Fumarate  (chloroplast)
   Genes: AT5G10920

39. L-arginine amidinohydrolase, EC 3.5.3.1
   H2O, water + L-Arginine + 0.00931979 prot_Q9ZPF5 -> L-Ornithine + Urea  (chloroplast)
   Genes: ARGAH2
   Note: Imported from aragem model, gpr from Uniprot

40. Carbamoyl-phosphate:L-ornithine carbamoyltransferase, EC 2.1.3.3
   L-Ornithine + Carbamoyl phosphate + 0.0151859 prot_O50039 -> Orthophosphate + L-Citrulline  (chloroplast)
   Genes: OTC

41. Carbamoyl-phosphate:L-ornithine carbamoyltransferase (reversible), EC 2.1.3.3
   Orthophosphate + L-Citrulline + 0.126549 prot_O50039 -> L-Ornithine + Carbamoyl phosphate  (chloroplast)
   Genes: OTC

42. L-Citrulline:L-aspartate ligase (AMP-forming), EC 6.3.4.5
   Adenosine 5-triphosphate + Aspartate + L-Citrulline + 0.866985 prot_Q9SZX3 -> Adenosine 5-monophosphate + Diphosphate, Pyrophosphate + N-(L-Arginino)succinate  (chloroplast)
   Genes: AT4G24830

43. L-arginine carboxy-lyase (agmatine-forming), EC 4.1.1.19
   L-Arginine + 1.92361 prot_Q9SI64 -> Agmatine + CO2, carbon dioxide  (chloroplast)
   Genes: ADC1
   Note: Imported from aragem model, gpr from Uniprot

44. agmatine amidinohydrolase, EC 3.5.3.11
   H2O, water + Agmatine + 3.51667 prot_Q9ZPF5 -> Urea + Putrescine  (chloroplast)
   Genes: ARGAH2
   Note: Imported from aragem model, gpr from Uniprot

45. L-arginine carboxy-lyase (agmatine-forming), EC 4.1.1.19
   L-Arginine + 1.94997 prot_O23141 -> Agmatine + CO2, carbon dioxide  (chloroplast)
   Genes: ADC2
   Note: Imported from aragem model, gpr from Uniprot

46. L-proline:NAD+ 5-oxidoreductase (reversible), EC 1.5.1.2
   NADH + 2 H+, proton + (S)-1-pyrroline-5-carboxylate + 0.306794 prot_standard -> L-Proline + NAD+  (chloroplast)

47. L-proline:NAD+ 5-oxidoreductase, EC 1.5.1.2
   L-Proline + NAD+ + 0.306794 prot_standard -> NADH + 2 H+, proton + (S)-1-pyrroline-5-carboxylate  (chloroplast)

48. ATP:N-acetyl-L-glutamate 5-phosphotransferase, EC 2.7.2.8
   Adenosine 5-triphosphate + H+, proton + N-Acetyl-L-glutamate + 0.0542148 prot_Q9SCL7 -> Adenosine 5-diphosphate + N-Acetyl-L-glutamate 5-phosphate  (chloroplast)
   Genes: NAGK

49. N-acetyl-L-glutamate-5-semialdehyde:NADP+ 5-oxidoreductase (phosphrylating) (reversible), EC 1.2.1.38
   NADPH + N-Acetyl-L-glutamate 5-phosphate + 8.29977 prot_Q93Z70 -> NADP+ + Orthophosphate + H+, proton + N-Acetyl-L-glutamate 5-semialdehyde  (chloroplast)
   Genes: AT2G19940

50. (spontaneous) (reversible)
   H2O, water + H+, proton + (S)-1-pyrroline-5-carboxylate -> L-glutamic  (chloroplast)

51. (spontaneous)
   L-glutamic -> H2O, water + H+, proton + (S)-1-pyrroline-5-carboxylate  (chloroplast)

52. L-glutamine amidohydrolase, EC 1.4.7.1, 2.6.1.85, 6.3.4.2, 6.3.5.5
   H2O, water + Glutamine + 6.09575 prot_Q9T0P4 -> Glutamate + Ammonia  (chloroplast)
   Genes: GLU2

53. L-glutamine amidohydrolase, EC 1.4.7.1, 2.6.1.85, 6.3.4.2, 6.3.5.5
   H2O, water + Glutamine + 6.06145 prot_Q9ZNZ7 -> Glutamate + Ammonia  (chloroplast)
   Genes: GLU1

54. L-glutamine amidohydrolase, EC 1.4.7.1, 2.6.1.85, 6.3.4.2, 6.3.5.5
   H2O, water + Glutamine + 8.29558 prot_Q9LV03 -> Glutamate + Ammonia  (chloroplast)
   Genes: GLT1

55. N2-acetyl-L-ornithine amidohydrolase, EC 3.5.1.14, 3.5.1.16
   H2O, water + N-Acetylornithine + 0.306794 prot_standard -> Acetate + L-Ornithine + H+, proton  (chloroplast)
   Note: Evidence and GPR from Uniprot or BRENDA

56. N-acetyl-L-glutamate-5-semialdehyde:NADP+ 5-oxidoreductase (phosphrylating), EC 1.2.1.38
   NADP+ + Orthophosphate + H+, proton + N-Acetyl-L-glutamate 5-semialdehyde + 8.29977 prot_Q93Z70 -> NADPH + N-Acetyl-L-glutamate 5-phosphate  (chloroplast)
   Genes: AT2G19940

Subsystem: Arginine and proline metabolism